Microbial metabolism in diverse environments - Paraburkholderia caribensis (part 3 of 3)
KEGG pathway bcai01120
Organism: Paraburkholderia caribensis (Prokaryotes > Bacteria > Betaproteobacteria > Paraburkholderia)
Genes are placed on KEGG's reference pathway by orthology. The organism may not use every step.

[Further reactions]
- L-Homoserine <=> L-Aspartate 4-semialdehyde. L-Homoserine + NADP+ <=> L-Aspartate 4-semialdehyde + NADPH + H+ (R01775, EC 1.1.1.3). Catalysed by homoserine dehydrogenase: K788_0002581.
- L-Homoserine <=> O-Succinyl-L-homoserine. Succinyl-CoA + L-Homoserine <=> CoA + O-Succinyl-L-homoserine (R01777, EC 2.3.1.46). Catalysed by homoserine O-acetyltransferase/O-succinyltransferase: K788_0000241, K788_0000678, K788_0003482.
- Pectate <=> Digalacturonate. Pectate + H2O <=> Digalacturonate + Pectate (R02360, EC 3.2.1.15). Catalysed by polygalacturonase: K788_0007981.
- (S)-Lactaldehyde <=> (S)-Lactate. (S)-Lactaldehyde + NAD+ + H2O <=> (S)-Lactate + NADH + H+ (R01446, EC 1.2.1.22). Catalysed by lactaldehyde dehydrogenase / glycolaldehyde dehydrogenase: K788_0000246, K788_0001703.
- L-Rhamnofuranose <=> L-Rhamnono-1,4-lactone. L-Rhamnofuranose + NAD+ <=> L-Rhamnono-1,4-lactone + NADH + H+ (R03942, EC 1.1.1.173). Catalysed by L-rhamnose 1-dehydrogenase: K788_0008513.
- L-Rhamnonate <=> 2-Dehydro-3-deoxy-L-rhamnonate. L-Rhamnonate <=> 2-Dehydro-3-deoxy-L-rhamnonate + H2O (R03774, EC 4.2.1.90). Catalysed by L-rhamnonate dehydratase: K788_0008514.
- 2-Dehydro-3-deoxy-L-rhamnonate <=> 2,4-Diketo-3-deoxy-L-fuconate. 2-Dehydro-3-deoxy-L-rhamnonate + NAD+ <=> 2,4-Diketo-3-deoxy-L-fuconate + NADH + H+ (R11339, EC 1.1.1.401). Catalysed by 2-dehydro-3-deoxy-L-rhamnonate dehydrogenase (NAD+): K788_0006074, K788_0008440, K788_0008516.
- 2,4-Diketo-3-deoxy-L-fuconate <=> (S)-Lactate. 2,4-Diketo-3-deoxy-L-fuconate + H2O <=> (S)-Lactate + Pyruvate (R10691, EC 3.7.1.26). Catalysed by 2,4-didehydro-3-deoxy-L-rhamnonate hydrolase: K788_0005077.
- (4R,7R)-4-Isopropenyl-7-methyl-2-oxo-oxepanone <=> (3R)-6-Hydroxy-3-isopropenyl-heptanoate. (4R,7R)-4-Isopropenyl-7-methyl-2-oxo-oxepanone + H2O <=> (3R)-6-Hydroxy-3-isopropenyl-heptanoate (R06390, EC 3.1.1.83). Catalysed by epsilon-lactone hydrolase: K788_0003961, K788_0005715.
- epsilon-Caprolactone <=> 6-Hydroxyhexanoic acid. epsilon-Caprolactone + H2O <=> 6-Hydroxyhexanoic acid (R03751, EC 3.1.1.17, 3.1.1.83). Catalysed by gluconolactonase: K788_0001706, K788_0007678; epsilon-lactone hydrolase: K788_0003961, K788_0005715.
- 6-Hydroxyhexanoic acid <=> Adipate semialdehyde. 6-Hydroxyhexanoic acid + NADP+ <=> Adipate semialdehyde + NADPH + H+ (R05231, EC 1.1.1.2). Catalysed by alcohol dehydrogenase (NADP+): K788_0002987.
- 4-Hydroxyphenylacetate <=> 3,4-Dihydroxyphenylacetate. 4-Hydroxyphenylacetate + Oxygen + NADH + H+ <=> 3,4-Dihydroxyphenylacetate + NAD+ + H2O (R02698, EC 1.14.14.9). Catalysed by flavin reductase (NADH): K788_0003934, K788_0005053.
- N-Succinyl-LL-2,6-diaminoheptanedioate <=> LL-2,6-Diaminoheptanedioate. N-Succinyl-LL-2,6-diaminoheptanedioate + H2O <=> Succinate + LL-2,6-Diaminoheptanedioate (R02734, EC 3.5.1.18). Catalysed by succinyl-diaminopimelate desuccinylase: K788_00019250, K788_0004409.
- LL-2,6-Diaminoheptanedioate <=> meso-2,6-Diaminoheptanedioate (R02735, EC 5.1.1.7). Catalysed by diaminopimelate epimerase: K788_0003465.
- meso-2,6-Diaminoheptanedioate <=> L-Lysine. meso-2,6-Diaminoheptanedioate <=> L-Lysine + CO2 (R00451, EC 4.1.1.20). Catalysed by diaminopimelate decarboxylase: K788_0007756.
- Vanillate <=> 3,4-Dihydroxybenzoate. Vanillate + Oxygen + NADH + H+ <=> 3,4-Dihydroxybenzoate + NAD+ + H2O + Formaldehyde (R05274, EC 1.14.13.82). Catalysed by vanillate monooxygenase ferredoxin subunit: K788_0002070.
- L-Fuculose 1-phosphate <=> (S)-Lactaldehyde + Glycerone phosphate. L-Fuculose 1-phosphate <=> Glycerone phosphate + (S)-Lactaldehyde (R02262, EC 4.1.2.17). Catalysed by L-fuculose-phosphate aldolase: K788_0000109, K788_0000593, K788_0000605, K788_0001924.
- 2-Carboxy-2,5-dihydro-5-oxofuran-2-acetate <=> 3-Carboxy-cis,cis-muconate (R03307, EC 5.5.1.2). Catalysed by 3-carboxy-cis,cis-muconate cycloisomerase: K788_0006184, K788_0007696.
- 2-Carboxy-2,5-dihydro-5-oxofuran-2-acetate <=> 2-Oxo-2,3-dihydrofuran-5-acetate. 2-Carboxy-2,5-dihydro-5-oxofuran-2-acetate <=> 2-Oxo-2,3-dihydrofuran-5-acetate + CO2 (R03470, EC 4.1.1.44). Catalysed by 4-carboxymuconolactone decarboxylase: K788_0001147, K788_0001878, K788_0003016, K788_0006056, K788_0007698, K788_0007939.
- 3-Hydroxy-3-(4-methylpent-3-en-1-yl)glutaryl-CoA <=> 7-Methyl-3-oxo-6-octenoyl-CoA. 3-Hydroxy-3-(4-methylpent-3-en-1-yl)glutaryl-CoA <=> 7-Methyl-3-oxo-6-octenoyl-CoA + Acetate (R08090, EC 4.1.3.4). Catalysed by hydroxymethylglutaryl-CoA lyase: K788_0000839, K788_0002116, K788_0004159, K788_0007895.
- 7-Methyl-3-oxo-6-octenoyl-CoA <=> 5-Methylhex-4-enoyl-CoA + Acetyl-CoA. 7-Methyl-3-oxo-6-octenoyl-CoA + CoA <=> 5-Methylhex-4-enoyl-CoA + Acetyl-CoA (R08091, EC 2.3.1.16). Catalysed by acetyl-CoA acyltransferase: K788_0001075, K788_0008384.
- (2E)-5-Methylhexa-2,4-dienoyl-CoA <=> 3-Hydroxy-5-methylhex-4-enoyl-CoA. (2E)-5-Methylhexa-2,4-dienoyl-CoA + H2O <=> 3-Hydroxy-5-methylhex-4-enoyl-CoA (R08093, EC 4.2.1.17). Catalysed by enoyl-CoA hydratase: K788_0002681.
- 5-Methyl-3-oxo-4-hexenoyl-CoA <=> 3-Methylcrotonyl-CoA. 5-Methyl-3-oxo-4-hexenoyl-CoA + CoA <=> 3-Methylcrotonyl-CoA + Acetyl-CoA (R08095, EC 2.3.1.16). Catalysed by acetyl-CoA acyltransferase: K788_0001075, K788_0008384.
- (S)-Mandelate <=> (R)-Mandelate (R03791, EC 5.1.2.2). Catalysed by mandelate racemase: K788_0000585.
- (S)-4-Hydroxymandelate <=> (R)-4-Hydroxymandelate (R04161, EC 5.1.2.2). Catalysed by mandelate racemase: K788_0000585.
- Chloranil <=> Tetrachlorohydroquinone. Tetrachlorohydroquinone + NAD+ <=> Chloranil + NADH + H+ (R11585, EC 1.1.1.404). Catalysed by tetrachlorobenzoquinone reductase: K788_00002315.
- 2-Chloromaleylacetate <=> 2-Maleylacetate. 2-Chloromaleylacetate + NADH <=> 2-Maleylacetate + NAD+ + Cl- (R05355, EC 1.3.1.32). Catalysed by maleylacetate reductase: K788_0000212, K788_0005292.
- 2-Aminoethylphosphonate <=> Phosphonoacetaldehyde. 2-Aminoethylphosphonate + Pyruvate <=> Phosphonoacetaldehyde + L-Alanine (R04152, EC 2.6.1.37). Catalysed by 2-aminoethylphosphonate-pyruvate transaminase: K788_0000149, K788_0006023, K788_0008329.
- O-Phospho-L-serine <=> 3-Phosphonooxypyruvate. O-Phospho-L-serine + 2-Oxoglutarate <=> 3-Phosphonooxypyruvate + L-Glutamate (R04173, EC 2.6.1.52). Catalysed by phosphoserine aminotransferase: K788_0003377.
- 2,3,4,5-Tetrahydrodipicolinate <=> (2S,4S)-4-Hydroxy-2,3,4,5-tetrahydrodipicolinate. 2,3,4,5-Tetrahydrodipicolinate + NAD+ + H2O <=> (2S,4S)-4-Hydroxy-2,3,4,5-tetrahydrodipicolinate + NADH + H+ (R04198, EC 1.17.1.8). Catalysed by 4-hydroxy-tetrahydrodipicolinate reductase: K788_0006902.
- 2,3,4,5-Tetrahydrodipicolinate <=> (2S,4S)-4-Hydroxy-2,3,4,5-tetrahydrodipicolinate. 2,3,4,5-Tetrahydrodipicolinate + NADP+ + H2O <=> (2S,4S)-4-Hydroxy-2,3,4,5-tetrahydrodipicolinate + NADPH + H+ (R04199, EC 1.17.1.8). Catalysed by 4-hydroxy-tetrahydrodipicolinate reductase: K788_0006902.
- 3-Chloro-cis,cis-muconate <=> Protoanemonin. 3-Chloro-cis,cis-muconate <=> Protoanemonin + Hydrochloric acid + CO2 (R05390, EC 5.5.1.1). Catalysed by muconate cycloisomerase: K788_00031785.
- Protoanemonin <=> cis-Acetylacrylate. Protoanemonin + H2O <=> cis-Acetylacrylate (R05510, EC 3.1.1.45). Catalysed by carboxymethylenebutenolidase: K788_00002760, K788_0000383, K788_0001051, K788_0001090, K788_0008032.
- 2-Pyrone-4,6-dicarboxylate <=> (1E)-4-Oxobut-1-ene-1,2,4-tricarboxylate. 2-Pyrone-4,6-dicarboxylate + H2O <=> (1E)-4-Oxobut-1-ene-1,2,4-tricarboxylate (R04277, EC 3.1.1.57). Catalysed by 2-pyrone-4,6-dicarboxylate lactonase: K788_0006188.
- 2-Bromomaleylacetate <=> 2-Maleylacetate. 2-Bromomaleylacetate + NADH + H+ <=> 2-Maleylacetate + NAD+ + Bromide (R07781, EC 1.3.1.32). Catalysed by maleylacetate reductase: K788_0000212, K788_0005292.
- 2,3,4,5-Tetrahydrodipicolinate <=> N-Succinyl-2-L-amino-6-oxoheptanedioate. Succinyl-CoA + 2,3,4,5-Tetrahydrodipicolinate + H2O <=> CoA + N-Succinyl-2-L-amino-6-oxoheptanedioate (R04365, EC 2.3.1.117). Catalysed by 2,3,4,5-tetrahydropyridine-2,6-dicarboxylate N-succinyltransferase: K788_0003763.
- N-Succinyl-LL-2,6-diaminoheptanedioate <=> N-Succinyl-2-L-amino-6-oxoheptanedioate. N-Succinyl-LL-2,6-diaminoheptanedioate + 2-Oxoglutarate <=> N-Succinyl-2-L-amino-6-oxoheptanedioate + L-Glutamate (R04475, EC 2.6.1.17). Catalysed by acetylornithine/N-succinyldiaminopimelate aminotransferase: K788_0005864; N-succinyldiaminopimelate aminotransferase: K788_0003764.
- 4-Carboxy-4-hydroxy-2-oxoadipate <=> (1E,3E)-4-Hydroxybuta-1,3-diene-1,2,4-tricarboxylate. 4-Carboxy-4-hydroxy-2-oxoadipate <=> (1E)-4-Oxobut-1-ene-1,2,4-tricarboxylate + H2O (R04478, EC 4.2.1.83). Catalysed by 4-oxalmesaconate hydratase: K788_0001313, K788_0001937, K788_0005434, K788_0006050.
- cis-4-Carboxymethylenebut-2-en-4-olide <=> 2-Maleylacetate. cis-4-Carboxymethylenebut-2-en-4-olide + H2O <=> 2-Maleylacetate (R03893, EC 3.1.1.45). Catalysed by carboxymethylenebutenolidase: K788_00002760, K788_0000383, K788_0001051, K788_0001090, K788_0008032.
- Ethanol <=> Acetaldehyde. Ethanol + 2 Ferricytochrome c <=> 2 Ferrocytochrome c + Acetaldehyde + 2 H+ (R05198, EC 1.1.2.8). Catalysed by alcohol dehydrogenase (cytochrome c): K788_0006125.
- 1,2-Dichloroethane <=> 2-Chloroethanol. 1,2-Dichloroethane + H2O <=> 2-Chloroethanol + Hydrochloric acid (R05284, EC 3.8.1.5). Catalysed by haloalkane dehalogenase: K788_0000516.
- 2-Chloroethanol <=> Chloroacetaldehyde. 2-Chloroethanol + 2 Ferricytochrome c <=> Chloroacetaldehyde + 2 Ferrocytochrome c + 2 H+ (R05285, EC 1.1.2.8). Catalysed by alcohol dehydrogenase (cytochrome c): K788_0006125.
- Chloroacetaldehyde <=> Chloroacetic acid. Chloroacetaldehyde + NAD+ + H2O <=> Chloroacetic acid + NADH + H+ (R05286, EC 1.2.1.3). Catalysed by aldehyde dehydrogenase (NAD+): K788_0001146, K788_0001687, K788_0001842, K788_0002284, K788_0003847, K788_0004674, K788_0005153, K788_0005291, K788_0005310, K788_0005927, K788_0006283, K788_0006540, K788_0007870, K788_0008258.
- Chloroacetic acid <=> Glycolate. Chloroacetic acid + H2O <=> Glycolate + Hydrochloric acid (R05287, EC 3.8.1.2, 3.8.1.3). Catalysed by 2-haloacid dehalogenase: K788_00003390, K788_0000560, K788_0001267, K788_0002090, K788_0002651, K788_0003741, K788_0007869; haloacetate dehalogenase: K788_0004166, K788_0006206, K788_0008295.
- 4-Methylmuconolactone <=> 3-Methyl-cis,cis-hexadienedioate (R05300, EC 5.5.1.1). Catalysed by muconate cycloisomerase: K788_00031785.
- trans-1,3-Dichloropropene <=> trans-3-Chloro-2-propene-1-ol. trans-1,3-Dichloropropene + H2O <=> trans-3-Chloro-2-propene-1-ol + Hydrochloric acid (R05367, EC 3.8.1.5). Catalysed by haloalkane dehalogenase: K788_0000516.
- trans-3-Chloro-2-propene-1-ol <=> trans-3-Chloroallyl aldehyde. trans-3-Chloro-2-propene-1-ol + NAD+ <=> trans-3-Chloroallyl aldehyde + NADH + H+ (R05233, EC 1.1.1.1). Catalysed by S-(hydroxymethyl)glutathione dehydrogenase / alcohol dehydrogenase: K788_0006704; alcohol dehydrogenase, propanol-preferring: K788_0001120, K788_0004526.
- trans-3-Chloroallyl aldehyde <=> trans-3-Chloroacrylic acid. trans-3-Chloroallyl aldehyde + H2O <=> trans-3-Chloroacrylic acid + 2 H+ (R05237, EC 1.2.1.3). Catalysed by aldehyde dehydrogenase (NAD+): K788_0001146, K788_0001687, K788_0001842, K788_0002284, K788_0003847, K788_0004674, K788_0005153, K788_0005291, K788_0005310, K788_0005927, K788_0006283, K788_0006540, K788_0007870, K788_0008258.
- cis-1,3-Dichloropropene <=> cis-3-Chloro-2-propene-1-ol. cis-1,3-Dichloropropene + H2O <=> cis-3-Chloro-2-propene-1-ol + Hydrochloric acid (R05368, EC 3.8.1.5). Catalysed by haloalkane dehalogenase: K788_0000516.
- cis-3-Chloro-2-propene-1-ol <=> cis-3-Chloroallyl aldehyde. cis-3-Chloro-2-propene-1-ol + NAD+ <=> cis-3-Chloroallyl aldehyde + NADH + H+ (R05234, EC 1.1.1.1). Catalysed by S-(hydroxymethyl)glutathione dehydrogenase / alcohol dehydrogenase: K788_0006704; alcohol dehydrogenase, propanol-preferring: K788_0001120, K788_0004526.
- cis-3-Chloroallyl aldehyde <=> cis-3-Chloroacrylic acid. cis-3-Chloroallyl aldehyde + H2O <=> cis-3-Chloroacrylic acid + 2 H+ (R05238, EC 1.2.1.3). Catalysed by aldehyde dehydrogenase (NAD+): K788_0001146, K788_0001687, K788_0001842, K788_0002284, K788_0003847, K788_0004674, K788_0005153, K788_0005291, K788_0005310, K788_0005927, K788_0006283, K788_0006540, K788_0007870, K788_0008258.
- 4-Hydroxyphthalate <=> 3-Hydroxybenzoate. 4-Hydroxyphthalate <=> 3-Hydroxybenzoate + CO2 (R05375, EC 4.1.1.55). Catalysed by 4,5-dihydroxyphthalate decarboxylase: K788_0001936, K788_0001942, K788_0002080, K788_0006046, K788_0006051, K788_0006973.
- 1,3,4,6-Tetrachloro-1,4-cyclohexadiene <=> 2,4,5-Trichloro-2,5-cyclohexadiene-1-ol. 1,3,4,6-Tetrachloro-1,4-cyclohexadiene + H2O <=> 2,4,5-Trichloro-2,5-cyclohexadiene-1-ol + Hydrochloric acid (R05369, EC 3.8.1.5). Catalysed by haloalkane dehalogenase: K788_0000516.
- 2,4,5-Trichloro-2,5-cyclohexadiene-1-ol <=> 2,5-Dichloro-2,5-cyclohexadiene-1,4-diol. 2,4,5-Trichloro-2,5-cyclohexadiene-1-ol + H2O <=> 2,5-Dichloro-2,5-cyclohexadiene-1,4-diol + Hydrochloric acid (R05370, EC 3.8.1.5). Catalysed by haloalkane dehalogenase: K788_0000516.
- Phenylacetaldehyde <=> Phenylacetic acid. Phenylacetaldehyde + NAD+ + H2O <=> Phenylacetic acid + NADH + H+ (R02536, EC 1.2.1.39). Catalysed by phenylacetaldehyde dehydrogenase: K788_0000147.
- Benzoylacetyl-CoA <=> Benzoyl-CoA. Benzoylacetyl-CoA + CoA <=> Benzoyl-CoA + Acetyl-CoA (R05506, EC 2.3.1.16). Catalysed by acetyl-CoA acyltransferase: K788_0001075, K788_0008384.
- 3-(2,3-Dihydroxyphenyl)propanoate <=> 2-Hydroxy-6-oxonona-2,4-diene-1,9-dioate. 3-(2,3-Dihydroxyphenyl)propanoate + Oxygen <=> 2-Hydroxy-6-oxonona-2,4-diene-1,9-dioate (R04376, EC 1.13.11.16). Catalysed by 2,3-dihydroxyphenylpropionate 1,2-dioxygenase: K788_0000440.
- 3-(3-Hydroxyphenyl)propanoic acid <=> 3-(2,3-Dihydroxyphenyl)propanoate. 3-(3-Hydroxyphenyl)propanoic acid + Oxygen + NADH + H+ <=> 3-(2,3-Dihydroxyphenyl)propanoate + H2O + NAD+ (R06786, EC 1.14.13.127). Catalysed by 3-(3-hydroxy-phenyl)propionate hydroxylase: K788_0000774, K788_0001102.
- Phenylpropanoate <=> cis-3-(Carboxy-ethyl)-3,5-cyclo-hexadiene-1,2-diol. Phenylpropanoate + Oxygen + NADH + H+ <=> cis-3-(Carboxy-ethyl)-3,5-cyclo-hexadiene-1,2-diol + NAD+ (R06782, EC 1.14.12.19). Catalysed by 3-phenylpropionate/trans-cinnamate dioxygenase ferredoxin reductase component: K788_0000320, K788_0000480, K788_0000830, K788_0005442; 3-phenylpropionate/trans-cinnamate dioxygenase ferredoxin component: K788_0000319, K788_0000818, K788_0002999.
- 4-Chlorocatechol <=> 3-Chloro-cis,cis-muconate. 4-Chlorocatechol + Oxygen <=> 3-Chloro-cis,cis-muconate (R04258, EC 1.13.11.1). Catalysed by catechol 1,2-dioxygenase: K788_00031790.
- Lactoyl-CoA <=> (S)-Lactate. Lactoyl-CoA + Acetate <=> (S)-Lactate + Acetyl-CoA (R05508, EC 2.8.3.1). Catalysed by propionate CoA-transferase: K788_0000865, K788_0006984.
- cis-2-Chloro-4-carboxymethylenebut-2-en-1,4-olide <=> 2-Chloromaleylacetate. cis-2-Chloro-4-carboxymethylenebut-2-en-1,4-olide + H2O <=> 2-Chloromaleylacetate (R05511, EC 3.1.1.45). Catalysed by carboxymethylenebutenolidase: K788_00002760, K788_0000383, K788_0001051, K788_0001090, K788_0008032.
- trans-4-Carboxymethylenebut-2-en-4-olide <=> 2-Maleylacetate. trans-4-Carboxymethylenebut-2-en-4-olide + H2O <=> 2-Maleylacetate (R06838, EC 3.1.1.45). Catalysed by carboxymethylenebutenolidase: K788_00002760, K788_0000383, K788_0001051, K788_0001090, K788_0008032.
- 1-Carboxybiuret <=> Urea-1,3-dicarboxylate. 1-Carboxybiuret + H2O <=> Urea-1,3-dicarboxylate + Ammonia (R12333, EC 3.5.1.131). Catalysed by 1-carboxybiuret hydrolase: K788_0005134.
- Urea-1-carboxylate <=> CO2. Urea-1-carboxylate + H2O <=> 2 CO2 + 2 Ammonia (R00005, EC 3.5.1.54). Catalysed by allophanate hydrolase: K788_0006385.
- D-Mannonate <=> 2-Dehydro-3-deoxy-D-gluconate. D-Mannonate <=> 2-Dehydro-3-deoxy-D-gluconate + H2O (R05606, EC 4.2.1.8). Catalysed by mannonate dehydratase: K788_0003052.
- Ferulate <=> Feruloyl-CoA. Ferulate + CoA + ATP <=> Feruloyl-CoA + Products of ATP breakdown (R05744, EC 6.2.1.34). Catalysed by trans-feruloyl-CoA synthase: K788_0005931.
- (4S,7R)-4-Isopropenyl-7-methyl-2-oxo-oxepanone <=> (3S)-6-Hydroxy-3-isopropenyl-heptanoate. (4S,7R)-4-Isopropenyl-7-methyl-2-oxo-oxepanone + H2O <=> (3S)-6-Hydroxy-3-isopropenyl-heptanoate (R06392, EC 3.1.1.83). Catalysed by epsilon-lactone hydrolase: K788_0003961, K788_0005715.
- 2,5-Dichloro-carboxymethylenebut-2-en-4-olide <=> 2,5-Dichloro-4-oxohex-2-enedioate. 2,5-Dichloro-carboxymethylenebut-2-en-4-olide + H2O <=> 2,5-Dichloro-4-oxohex-2-enedioate (R06835, EC 3.1.1.45). Catalysed by carboxymethylenebutenolidase: K788_00002760, K788_0000383, K788_0001051, K788_0001090, K788_0008032.
- 2,5-Dichloro-4-oxohex-2-enedioate <=> 2-Chloro-3-oxoadipate. 2,5-Dichloro-4-oxohex-2-enedioate + 2 NADH + 2 H+ <=> 2-Chloro-3-oxoadipate + Hydrochloric acid + 2 NAD+ (R06848, EC 1.3.1.32). Catalysed by maleylacetate reductase: K788_0000212, K788_0005292.
- 4-Hydroxyphenacyl alcohol <=> 4-Hydroxybenzoate. 4-Hydroxyphenacyl alcohol + Oxygen <=> 4-Hydroxybenzoate + Formate (R01305, EC 1.13.11.41). Catalysed by 2,4'-dihydroxyacetophenone dioxygenase: K788_0008439.
- 1-Hydroxymethylnaphthalene <=> 1-Naphthaldehyde. 1-Hydroxymethylnaphthalene + NAD+ <=> 1-Naphthaldehyde + NADH + H+ (R06917, EC 1.1.1.1). Catalysed by S-(hydroxymethyl)glutathione dehydrogenase / alcohol dehydrogenase: K788_0006704; alcohol dehydrogenase, propanol-preferring: K788_0001120, K788_0004526.
- (2-Naphthyl)methanol <=> 2-Naphthaldehyde. (2-Naphthyl)methanol + NAD+ <=> 2-Naphthaldehyde + NADH + H+ (R06927, EC 1.1.1.1). Catalysed by S-(hydroxymethyl)glutathione dehydrogenase / alcohol dehydrogenase: K788_0006704; alcohol dehydrogenase, propanol-preferring: K788_0001120, K788_0004526.
- Phenylacetonitrile <=> 2-Phenylacetamide. Phenylacetonitrile + H2O <=> 2-Phenylacetamide (R07854, EC 4.2.1.84). Catalysed by nitrile hydratase subunit alpha: K788_0005341; nitrile hydratase subunit beta: K788_0005342.
- 2-Phenylacetamide <=> Phenylacetic acid. 2-Phenylacetamide + H2O <=> Phenylacetic acid + Ammonia (R02540, EC 3.5.1.4). Catalysed by amidase: K788_0000572, K788_0000634, K788_0001362, K788_0003140, K788_0003198, K788_0003937, K788_0004231, K788_0004238, K788_0005132, K788_0008033, K788_0008255.
- Phenylacetonitrile <=> Phenylacetic acid. Phenylacetonitrile + 2 H2O <=> Phenylacetic acid + Ammonia (R07855, EC 3.5.5.1). Catalysed by nitrilase: K788_0001181, K788_0003234.
- beta-1,2,3,4,5,6-Hexachlorocyclohexane <=> beta-2,3,4,5,6-Pentachlorocyclohexanol. beta-1,2,3,4,5,6-Hexachlorocyclohexane + H2O <=> beta-2,3,4,5,6-Pentachlorocyclohexanol + Hydrochloric acid (R07669, EC 3.8.1.5). Catalysed by haloalkane dehalogenase: K788_0000516.
- beta-2,3,4,5,6-Pentachlorocyclohexanol <=> beta-2,3,5,6-Tetrachloro-1,4-cyclohexanediol. beta-2,3,4,5,6-Pentachlorocyclohexanol + H2O <=> beta-2,3,5,6-Tetrachloro-1,4-cyclohexanediol + Hydrochloric acid (R07670, EC 3.8.1.5). Catalysed by haloalkane dehalogenase: K788_0000516.
- Bromoxynil <=> 3,5-Dibromo-4-hydroxybenzamide. Bromoxynil + H2O <=> 3,5-Dibromo-4-hydroxybenzamide (R07780, EC 4.2.1.84). Catalysed by nitrile hydratase subunit alpha: K788_0005341; nitrile hydratase subunit beta: K788_0005342.
- Benzonitrile <=> Benzoate. Benzonitrile + 2 H2O <=> Benzoate + Ammonia (R05591, EC 3.5.5.1). Catalysed by nitrilase: K788_0001181, K788_0003234.
- Benzonitrile <=> Benzamide. Benzonitrile + H2O <=> Benzamide (R05596, EC 4.2.1.84). Catalysed by nitrile hydratase subunit alpha: K788_0005341; nitrile hydratase subunit beta: K788_0005342.
- Benzamide <=> Benzoate. Benzamide + H2O <=> Benzoate + Ammonia (R05590, EC 3.5.1.4). Catalysed by amidase: K788_0000572, K788_0000634, K788_0001362, K788_0003140, K788_0003198, K788_0003937, K788_0004231, K788_0004238, K788_0005132, K788_0008033, K788_0008255.
- Trinitrotoluene <=> 4-Hydroxylamino-2,6-dinitrotoluene. Trinitrotoluene + 2 NADPH + 2 H+ <=> 4-Hydroxylamino-2,6-dinitrotoluene + 2 NADP+ + H2O (R08014, EC 1.-.-.-). Catalysed by N-ethylmaleimide reductase: K788_0000228, K788_0001991, K788_0002098, K788_0002162, K788_0002166, K788_0005019, K788_0007372.
- Trinitrotoluene <=> 4-Hydroxylamino-2,6-dinitrotoluene. Trinitrotoluene + 2 NADH + 2 H+ <=> 4-Hydroxylamino-2,6-dinitrotoluene + 2 NAD+ + H2O (R08017, EC 1.-.-.-). Catalysed by N-ethylmaleimide reductase: K788_0000228, K788_0001991, K788_0002098, K788_0002162, K788_0002166, K788_0005019, K788_0007372.
- Trinitrotoluene <=> 2-Hydroxylamino-4,6-dinitrotoluene. Trinitrotoluene + 2 NADH + 2 H+ <=> 2-Hydroxylamino-4,6-dinitrotoluene + 2 NAD+ + H2O (R08042, EC 1.-.-.-). Catalysed by N-ethylmaleimide reductase: K788_0000228, K788_0001991, K788_0002098, K788_0002162, K788_0002166, K788_0005019, K788_0007372.
- Citronellyl-CoA <=> Geranoyl-CoA. Citronellyl-CoA + Acceptor <=> Geranoyl-CoA + Reduced acceptor (R08089, EC 1.3.99.-). Catalysed by citronellyl-CoA dehydrogenase: K788_0002040, K788_0002044.
- 2-Fluorobenzoate <=> 2-Fluorocyclohexadiene-cis,cis-1,2-diol-1-carboxylate. 2-Fluorobenzoate + NADH + H+ + Oxygen <=> 2-Fluorocyclohexadiene-cis,cis-1,2-diol-1-carboxylate + NAD+ (R08100, EC 1.14.12.10). Catalysed by benzoate/toluate 1,2-dioxygenase subunit alpha: K788_0005749; benzoate/toluate 1,2-dioxygenase subunit beta: K788_0005750; benzoate/toluate 1,2-dioxygenase reductase component: K788_0005751.
- 2-Fluorobenzoate <=> 6-Fluorocyclohexadiene-cis,cis-1,2-diol-1-carboxylate. 2-Fluorobenzoate + NADH + H+ + Oxygen <=> 6-Fluorocyclohexadiene-cis,cis-1,2-diol-1-carboxylate + NAD+ (R08101, EC 1.14.12.10). Catalysed by benzoate/toluate 1,2-dioxygenase subunit alpha: K788_0005749; benzoate/toluate 1,2-dioxygenase subunit beta: K788_0005750; benzoate/toluate 1,2-dioxygenase reductase component: K788_0005751.
- 3-Fluorocatechol <=> 2-Fluoro-cis,cis-muconate. 3-Fluorocatechol + Oxygen <=> 2-Fluoro-cis,cis-muconate (R08114, EC 1.13.11.1). Catalysed by catechol 1,2-dioxygenase: K788_00031790.
- 5-Fluoromuconolactone <=> 2-Maleylacetate. 5-Fluoromuconolactone + H2O <=> 2-Maleylacetate + Hydrofluoric acid (R08120, EC 3.1.1.45). Catalysed by carboxymethylenebutenolidase: K788_00002760, K788_0000383, K788_0001051, K788_0001090, K788_0008032.
- 4-Fluorocatechol <=> 3-Fluoro-cis,cis-muconate. 4-Fluorocatechol + Oxygen <=> 3-Fluoro-cis,cis-muconate (R08115, EC 1.13.11.1). Catalysed by catechol 1,2-dioxygenase: K788_00031790.
- 3-Fluoro-cis,cis-muconate <=> 4-Fluoromuconolactone (R08116, EC 5.5.1.1). Catalysed by muconate cycloisomerase: K788_00031785.
- 4-Fluoromuconolactone <=> 2-Maleylacetate. 4-Fluoromuconolactone + H2O <=> 2-Maleylacetate + Hydrofluoric acid (R08121, EC 3.1.1.45). Catalysed by carboxymethylenebutenolidase: K788_00002760, K788_0000383, K788_0001051, K788_0001090, K788_0008032.
- 3-Fluorobenzoate <=> 3-Fluorocyclohexadiene-cis,cis-1,2-diol-1-carboxylate. 3-Fluorobenzoate + NADH + Oxygen + H+ <=> 3-Fluorocyclohexadiene-cis,cis-1,2-diol-1-carboxylate + NAD+ (R08108, EC 1.14.12.10). Catalysed by benzoate/toluate 1,2-dioxygenase subunit alpha: K788_0005749; benzoate/toluate 1,2-dioxygenase subunit beta: K788_0005750; benzoate/toluate 1,2-dioxygenase reductase component: K788_0005751.
- 3-Fluorocyclohexadiene-cis,cis-1,2-diol-1-carboxylate <=> 3-Fluorocatechol. 3-Fluorocyclohexadiene-cis,cis-1,2-diol-1-carboxylate + NAD+ <=> 3-Fluorocatechol + NADH + CO2 + H+ (R08111, EC 1.3.1.25). Catalysed by dihydroxycyclohexadiene carboxylate dehydrogenase: K788_0005752.
- 3-Fluorobenzoate <=> 5-Fluorocyclohexadiene-cis,cis-1,2-diol-1-carboxylate. 3-Fluorobenzoate + NADH + H+ + Oxygen <=> 5-Fluorocyclohexadiene-cis,cis-1,2-diol-1-carboxylate + NAD+ (R08109, EC 1.14.12.10). Catalysed by benzoate/toluate 1,2-dioxygenase subunit alpha: K788_0005749; benzoate/toluate 1,2-dioxygenase subunit beta: K788_0005750; benzoate/toluate 1,2-dioxygenase reductase component: K788_0005751.
- 5-Fluorocyclohexadiene-cis,cis-1,2-diol-1-carboxylate <=> 4-Fluorocatechol. 5-Fluorocyclohexadiene-cis,cis-1,2-diol-1-carboxylate + NAD+ <=> 4-Fluorocatechol + NADH + CO2 + H+ (R08112, EC 1.3.1.25). Catalysed by dihydroxycyclohexadiene carboxylate dehydrogenase: K788_0005752.
- 4-Fluorobenzoate <=> 4-Fluorocyclohexadiene-cis,cis-1,2-diol-1-carboxylate. 4-Fluorobenzoate + NADH + H+ + Oxygen <=> 4-Fluorocyclohexadiene-cis,cis-1,2-diol-1-carboxylate + NAD+ (R08110, EC 1.14.12.10). Catalysed by benzoate/toluate 1,2-dioxygenase subunit alpha: K788_0005749; benzoate/toluate 1,2-dioxygenase subunit beta: K788_0005750; benzoate/toluate 1,2-dioxygenase reductase component: K788_0005751.
- 4-Fluorocyclohexadiene-cis,cis-1,2-diol-1-carboxylate <=> 4-Fluorocatechol. 4-Fluorocyclohexadiene-cis,cis-1,2-diol-1-carboxylate + NAD+ <=> 4-Fluorocatechol + NADH + CO2 + H+ (R08113, EC 1.3.1.25). Catalysed by dihydroxycyclohexadiene carboxylate dehydrogenase: K788_0005752.
- L-Fucose <=> L-Fucono-1,5-lactone. L-Fucose + NAD+ <=> L-Fucono-1,5-lactone + NADH + H+ (R08926, EC 1.1.1.122). Catalysed by D-threo-aldose 1-dehydrogenase: K788_0000898, K788_0004320, K788_0006232.
- L-Fucono-1,5-lactone <=> L-Fuconate. L-Fucono-1,5-lactone + H2O <=> L-Fuconate (R10689, EC 3.1.1.120). Catalysed by L-fucono-1,5-lactonase: K788_0000899.
- L-Fuconate <=> 2-Dehydro-3-deoxy-L-fuconate. L-Fuconate <=> 2-Dehydro-3-deoxy-L-fuconate + H2O (R03688, EC 4.2.1.68). Catalysed by L-fuconate dehydratase: K788_0002089.
- 2-Dehydro-3-deoxy-L-fuconate <=> 2,4-Diketo-3-deoxy-L-fuconate. 2-Dehydro-3-deoxy-L-fuconate + NAD+ <=> 2,4-Diketo-3-deoxy-L-fuconate + NADH + H+ (R10690, EC 1.1.1.434). Catalysed by 2-dehydro-3-deoxy-L-fuconate 4-dehydrogenase: K788_0000900.
- Tetrachlorocatechol <=> Tetrachloro-cis,cis-muconate. Tetrachlorocatechol + Oxygen <=> Tetrachloro-cis,cis-muconate (R09134, EC 1.13.11.1). Catalysed by catechol 1,2-dioxygenase: K788_00031790.
- 2,3,5-Trichlorodienelactone <=> 2,3,5-Trichloromaleylacetate. 2,3,5-Trichlorodienelactone + H2O <=> 2,3,5-Trichloromaleylacetate (R09136, EC 3.1.1.45). Catalysed by carboxymethylenebutenolidase: K788_00002760, K788_0000383, K788_0001051, K788_0001090, K788_0008032.
- 2,3,5-Trichloromaleylacetate <=> 2,4-Dichloro-3-oxoadipate. 2,3,5-Trichloromaleylacetate + 2 NADH + 2 H+ <=> 2,4-Dichloro-3-oxoadipate + 2 NAD+ + Hydrochloric acid (R09137, EC 1.3.1.32). Catalysed by maleylacetate reductase: K788_0000212, K788_0005292.
- 2,3,5-Trichloromaleylacetate <=> 2,4-Dichloro-3-oxoadipate. 2,3,5-Trichloromaleylacetate + 2 NADPH + 2 H+ <=> 2,4-Dichloro-3-oxoadipate + 2 NADP+ + Hydrochloric acid (R09138, EC 1.3.1.32). Catalysed by maleylacetate reductase: K788_0000212, K788_0005292.
- 3-Chloro-2-methyldienelactone <=> 3-Chloro-2-methylmaleylacetate. 3-Chloro-2-methyldienelactone + H2O <=> 3-Chloro-2-methylmaleylacetate (R09220, EC 3.1.1.45). Catalysed by carboxymethylenebutenolidase: K788_00002760, K788_0000383, K788_0001051, K788_0001090, K788_0008032.
- 2-Chloro-5-methyl-cis-dienelactone <=> 2-Chloro-5-methylmaleylacetate. 2-Chloro-5-methyl-cis-dienelactone + H2O <=> 2-Chloro-5-methylmaleylacetate (R09222, EC 3.1.1.45). Catalysed by carboxymethylenebutenolidase: K788_00002760, K788_0000383, K788_0001051, K788_0001090, K788_0008032.
- 2-Chloro-5-methylmaleylacetate <=> 5-Methylmaleylacetate. 2-Chloro-5-methylmaleylacetate + NADH + H+ <=> 5-Methylmaleylacetate + NAD+ + Hydrochloric acid (R09223, EC 1.3.1.32). Catalysed by maleylacetate reductase: K788_0000212, K788_0005292.
- 5-Methylmaleylacetate <=> 2-Methyl-3-oxoadipate. 5-Methylmaleylacetate + NADH + H+ <=> 2-Methyl-3-oxoadipate + NAD+ (R09224, EC 1.3.1.32). Catalysed by maleylacetate reductase: K788_0000212, K788_0005292.
- Gallate <=> (1E)-4-Oxobut-1-ene-1,2,4-tricarboxylate. Gallate + Oxygen <=> (1E)-4-Oxobut-1-ene-1,2,4-tricarboxylate (R09565, EC 1.13.11.57). Catalysed by gallate dioxygenase: K788_0005435.
- Ethanol <=> Acetaldehyde. Ethanol + Ubiquinone <=> Acetaldehyde + Ubiquinol (R09479, EC 1.1.5.5). Catalysed by alcohol dehydrogenase (quinone), cytochrome c subunit: K788_0000450, K788_0002770, K788_0004716.
- 1D-chiro-Inositol <=> 1-Keto-D-chiro-inositol. 1D-chiro-Inositol + NAD+ <=> 1-Keto-D-chiro-inositol + NADH + H+ (R09951, EC 1.1.1.369). Catalysed by myo-inositol 2-dehydrogenase / D-chiro-inositol 1-dehydrogenase: K788_0005661, K788_0005662.
- scyllo-Inositol <=> 2,4,6/3,5-Pentahydroxycyclohexanone. scyllo-Inositol + NADP+ <=> 2,4,6/3,5-Pentahydroxycyclohexanone + NADPH + H+ (R09954, EC 1.1.1.-). Catalysed by scyllo-inositol 2-dehydrogenase (NADP+): K788_0002483.
- Methanesulfonic acid <=> Sulfite. Methanesulfonic acid + Reduced FMN + Oxygen <=> FMN + Sulfite + H2O + Formaldehyde (R10206, EC 1.14.14.34, 1.14.14.5). Catalysed by FMN reductase: K788_0007611; alkanesulfonate monooxygenase: K788_0001598, K788_0002516, K788_0006150.
- Furfural <=> 2-Furoate. Furfural + H2O + Oxygen <=> 2-Furoate + Hydrogen peroxide (R10212). Catalysed by 5-(hydroxymethyl)furfural/furfural oxidase: K788_0001302, K788_0006280.
- 2-Furoate <=> 2-Furoyl-CoA. ATP + 2-Furoate + CoA <=> AMP + Diphosphate + 2-Furoyl-CoA (R02986, EC 6.2.1.31). Catalysed by 2-furoate---CoA ligase: K788_0001304.
- 2-Furoyl-CoA <=> S-(5-Hydroxy-2-furoyl)-CoA. 2-Furoyl-CoA + Acceptor + H2O <=> S-(5-Hydroxy-2-furoyl)-CoA + Reduced acceptor (R02987, EC 1.3.99.8). Catalysed by 2-furoyl-CoA dehydrogenase large subunit: K788_0001307; 2-furoyl-CoA dehydrogenase FAD binding subunit: K788_0001306; 2-furoyl-CoA dehydrogenase 2Fe-2S iron sulfur subunit: K788_0001305.
- 2-Oxoglutaryl-CoA <=> 2-Oxoglutarate. 2-Oxoglutaryl-CoA + H2O <=> 2-Oxoglutarate + CoA (R10210). Catalysed by 2-oxoglutaroyl-CoA hydrolase: K788_0001303.
- D-Glucosaminate-6-phosphate <=> 2-Dehydro-3-deoxy-6-phospho-D-gluconate. D-Glucosaminate-6-phosphate <=> 2-Dehydro-3-deoxy-6-phospho-D-gluconate + Ammonia (R10408, EC 4.3.1.29). Catalysed by D-glucosaminate-6-phosphate ammonia-lyase: K788_0001610.
- L-Rhamnose <=> L-Rhamnono-1,4-lactone. L-Rhamnose + NADP+ <=> L-Rhamnono-1,4-lactone + NADPH + H+ (R10788, EC 1.1.1.377, 1.1.1.378). Catalysed by L-rhamnose 1-dehydrogenase: K788_0008513.
- 5-Hydroxymethyl-2-furaldehyde <=> 2,5-Furandicarboxylate. 5-Hydroxymethyl-2-furaldehyde + 3 Oxygen + 2 H2O <=> 2,5-Furandicarboxylate + 3 Hydrogen peroxide (R10858, EC 1.1.3.47). Catalysed by 5-(hydroxymethyl)furfural/furfural oxidase: K788_0001302, K788_0006280.
- 2,5-Furandicarboxylate <=> 2-Furoate. 2,5-Furandicarboxylate <=> 2-Furoate + CO2 (R10213). Catalysed by 2,5-furandicarboxylate decarboxylase 1: K788_0001309; 2,5-furandicarboxylate decarboxylase 2: K788_0001308.
- L-Rhamnose <=> L-Rhamnono-1,4-lactone. L-Rhamnose + NAD+ <=> L-Rhamnono-1,4-lactone + NADH + H+ (R10995, EC 1.1.1.378). Catalysed by L-rhamnose 1-dehydrogenase: K788_0008513.
- 2,4-Dimethylphenol <=> 4-Hydroxy-3-methylbenzaldehyde. 2,4-Dimethylphenol + 4 Oxidized azurin + H2O <=> 4-Hydroxy-3-methylbenzaldehyde + 4 Reduced azurin + 4 H+ (R11194, EC 1.17.9.1). Catalysed by 4-cresol dehydrogenase (hydroxylating) flavoprotein subunit: K788_0002432.
- 3,24-Dioxocholest-4-en-26-oyl-CoA <=> 3-Oxochol-4-en-24-oyl-CoA. 3,24-Dioxocholest-4-en-26-oyl-CoA + CoA <=> 3-Oxochol-4-en-24-oyl-CoA + Propanoyl-CoA (R13467, EC 2.3.1.16). Catalysed by acetyl-CoA acyltransferase: K788_0001075, K788_0008384.
- 3,22-Dioxochol-4-en-24-oyl-CoA <=> 3-Oxopregnene-20-carboxyl-CoA. 3,22-Dioxochol-4-en-24-oyl-CoA + CoA <=> 3-Oxopregnene-20-carboxyl-CoA + Acetyl-CoA (R13471, EC 2.3.1.16). Catalysed by acetyl-CoA acyltransferase: K788_0001075, K788_0008384.
- 3-[(3aS,4S,5R,7aS)-5-Hydroxy-7a-methyl-1-oxooctahydro-1H-inden-4-yl]-3-oxopropanoyl-CoA <=> (3aS,4S,5R,7aS)-5-Hydroxy-7a-methyl-1-oxooctahydro-1H-indene-4-carboxyl-CoA + Acetyl-CoA. 3-[(3aS,4S,5R,7aS)-5-Hydroxy-7a-methyl-1-oxooctahydro-1H-inden-4-yl]-3-oxopropanoyl-CoA + CoA <=> (3aS,4S,5R,7aS)-5-Hydroxy-7a-methyl-1-oxooctahydro-1H-indene-4-carboxyl-CoA + Acetyl-CoA (R13479, EC 2.3.1.16). Catalysed by acetyl-CoA acyltransferase: K788_0001075, K788_0008384.
- 9-Carboxy-6-methyl-3,7-dioxononanoyl-CoA <=> 7-Carboxy-4-methyl-5-oxoheptanoyl-CoA. 9-Carboxy-6-methyl-3,7-dioxononanoyl-CoA + CoA <=> 7-Carboxy-4-methyl-5-oxoheptanoyl-CoA + Acetyl-CoA (R13483, EC 2.3.1.16). Catalysed by acetyl-CoA acyltransferase: K788_0001075, K788_0008384.
- Guanidine <=> Carboxyguanidine. ATP + Guanidine + HCO3- <=> ADP + Orthophosphate + Carboxyguanidine (R13626, EC 6.3.4.26). Catalysed by urea/guanidine carboxylase: K788_0006386.

[Other genes on the map]
- K788_0008435: 4-deoxy-L-threo-5-hexosulose-uronate ketol-isomerase [K01815; EC 5.3.1.17]
- K788_0000464: Fucose operon fucU protein [K02431; EC 5.1.3.29]
- K788_0004673: Fucose operon fucU protein [K02431; EC 5.1.3.29]
- K788_0005441: Ferredoxin, 2Fe-2S [K04755]
- K788_0007485: Ferredoxin, 2Fe-2S [K04755]
- K788_0000094: hypothetical protein [K16256]
- K788_0000095: von Willebrand factor type A domain [K16257]
- K788_0000096: hypothetical protein [K16258]
- K788_0000097: putative protein containing a von Willebrand factor type A domain [K16259]
- K788_0004290: Cytochrome P450 [K27672; EC 1.14.15.40]
- K788_0004504: 3-keto-5-aminohexanoate cleavage enzyme [K27848; EC 2.3.1.318]

[Modules complete in this genome]
- Pentose phosphate pathway (Pentose phosphate cycle) (M00004)
- Pentose phosphate pathway, oxidative phase, glucose-6P => ribulose-5P (M00006)
- Pentose phosphate pathway, non-oxidative phase, fructose-6P => ribose-5P (M00007)
- Entner-Doudoroff pathway, glucose-6P => glyceraldehyde-3P + pyruvate (M00008)
- Assimilatory sulfate reduction, sulfate => H2S (M00176)
- Homoprotocatechuate degradation, homoprotocatechuate => 2-oxohept-3-enedioate (M00533)
- Benzoate degradation, benzoate => catechol / methylbenzoate => methylcatechol (M00551)
- Nicotinate degradation, nicotinate => fumarate (M00622)
- Catechol ortho-cleavage, catechol => 3-oxoadipate (M00568)
- Phosphate acetyltransferase-acetate kinase pathway, acetyl-CoA => acetate (M00579)
- CAM (Crassulacean acid metabolism), dark (M00168)
- Reductive pentose phosphate cycle (Calvin cycle) (M00165)
- Ectoine degradation, ectoine => aspartate (M00919)
- Methylcitrate cycle (M00982)
